AGORA2 Lachnoanaerobaculum saburreum DNF00896: Urea cycle
Organism: Lachnoanaerobaculum saburreum DNF00896
6 reactions and 6 genes.
Reactions are grouped by the subsystem they have in other AGORA2 strains.

1. N-acetylglutamate synthase, EC 2.3.1.1
   Acetyl-CoA + L-glutamate -> N-acetyl-L-glutamate(2-) + CoA + H+  (cytoplasm)
   Genes: HMPREF1866_RS04645
   MetaNetX MNXR30582

2. Acetylornithine deacetylase, reversible, EC 3.5.1.14, 3.5.1.16
   N(2)-acetyl-L-ornithine + H2O <-> Acetate + Ornithine  (cytoplasm)
   Genes: HMPREF1866_RS13860
   MetaNetX MNXR30607

3. ornithine carbamoyltransferase, EC 2.1.3.3
   Carbamoyl phosphate + Ornithine <-> L-citrulline + H+ + phosphate  (cytoplasm)
   Genes: HMPREF1866_RS13865 or HMPREF1866_RS02635
   MetaNetX MNXR51003

4. Ornithine Decarboxylase, EC 4.1.1.17
   H+ + Ornithine -> CO2 + Putrescine  (cytoplasm)
   Genes: HMPREF1866_RS11025
   Rhea 22967; KEGG R00670; MetaNetX MNXR102209

5. N-acetyl-g-glutamyl-phosphate reductase, EC 1.2.1.38
   2-acetamido-5-oxopentanoate + NADP+ + phosphate <-> N-acetyl-L-gamma-glutamyl phosphate(3-) + H+ + NADPH  (cytoplasm)
   Genes: HMPREF1866_RS04655
   MetaNetX MNXR571

6. L-Glutamate 5-Semialdehyde Dehydratase (Spontaneous)
   L-Glutamate 5-semialdehyde -> 1-Pyrroline-5-carboxylate + H2O + H+  (cytoplasm)
   Rhea 28237; KEGG R03314; MetaNetX MNXR99897